# Nucleotide metabolism - Sphingobacterium bambusae
KEGG pathway sbam01232
Organism: Sphingobacterium bambusae (Prokaryotes > Bacteria > Bacteroidota > Sphingobacterium)
Genes are placed on KEGG's reference pathway by orthology. The organism may not use every step.
Only part of this genome's gene assignments is listed here.
Class: Pathway map

Adenine ribonucleotide biosynthesis, IMP => ADP,ATP (module M00049, complete in this genome):
(1) IMP => N6-(1,2-Dicarboxyethyl)-AMP. GTP + IMP + L-Aspartate <=> GDP + Orthophosphate + N6-(1,2-Dicarboxyethyl)-AMP (R01135, EC 6.3.4.4). Catalysed by adenylosuccinate synthase: SCB77_00600, SCB77_06440.
(2) N6-(1,2-Dicarboxyethyl)-AMP => AMP. N6-(1,2-Dicarboxyethyl)-AMP <=> Fumarate + AMP (R01083, EC 4.3.2.2). Catalysed by adenylosuccinate lyase: purB (SCB77_15955).
(3) AMP <=> ADP. Reaction R00127 or R00333.
(4) ADP <=> ATP. Reaction R00331.

Guanine ribonucleotide biosynthesis, IMP => GDP,GTP (module M00050, partly present):
(1) IMP => Xanthosine 5'-phosphate. IMP + NAD+ + H2O <=> Xanthosine 5'-phosphate + NADH + H+ (R01130, EC 1.1.1.205). Catalysed by IMP dehydrogenase: guaB (SCB77_20140).
(2) Xanthosine 5'-phosphate => GMP. ATP + Xanthosine 5'-phosphate + Ammonia <=> AMP + Diphosphate + GMP (R01230, EC 6.3.5.2). Catalysed by GMP synthase (glutamine-hydrolysing): SCB77_00080. Alternatively: ATP + Xanthosine 5'-phosphate + L-Glutamine + H2O <=> AMP + Diphosphate + GMP + L-Glutamate (R01231, EC 6.3.5.2). Catalysed by GMP synthase (glutamine-hydrolysing): SCB77_00080.
(3) GMP <=> GDP. ATP + GMP <=> ADP + GDP (R00332, EC 2.7.4.8). Catalysed by guanylate kinase: gmk (SCB77_11575).
(4) GDP <=> GTP. Reaction R00330.

Deoxyribonucleotide biosynthesis, ADP/GDP/CDP/UDP => dATP/dGTP/dCTP/dUTP (module M00053, partly present):
(1) ADP => dADP. dADP + Thioredoxin disulfide + H2O <=> Thioredoxin + ADP (R02017, EC 1.17.4.1). Catalysed by ribonucleoside-diphosphate reductase alpha chain: nrdE (SCB77_09455); ribonucleoside-diphosphate reductase beta chain: nrdF (SCB77_09460).
(2) dADP <=> dATP. Reaction R01137.
(3) New starting compound: GDP => dGDP. dGDP + Thioredoxin disulfide + H2O <=> GDP + Thioredoxin (R02019, EC 1.17.4.1). Catalysed by ribonucleoside-diphosphate reductase alpha chain: nrdE; ribonucleoside-diphosphate reductase beta chain: nrdF.
(4) dGDP <=> dGTP. Reaction R01857.
(5) New starting compound: CDP => dCDP. dCDP + Thioredoxin disulfide + H2O <=> Thioredoxin + CDP (R02024, EC 1.17.4.1). Catalysed by ribonucleoside-diphosphate reductase alpha chain: nrdE; ribonucleoside-diphosphate reductase beta chain: nrdF.
(6) dCDP <=> dCTP. Reaction R02326.
(7) New starting compound: UDP <=> dUDP. dUDP + Thioredoxin disulfide + H2O <=> Thioredoxin + UDP (R02018, EC 1.17.4.1). Catalysed by ribonucleoside-diphosphate reductase alpha chain: nrdE; ribonucleoside-diphosphate reductase beta chain: nrdF.
(8) dUDP <=> dUTP. Reaction R02331.

Further reactions:
- IMP => Inosine. IMP + H2O <=> Inosine + Orthophosphate (R01126, EC 3.1.3.5). Catalysed by 5'/3'-nucleotidase: surE (SCB77_11555), surE (SCB77_19470).
- AMP => Adenosine. AMP + H2O <=> Adenosine + Orthophosphate (R00183, EC 3.1.3.5). Catalysed by 5'/3'-nucleotidase: surE.
- UMP <=> UDP. ATP + UMP <=> ADP + UDP (R00158, EC 2.7.4.22). Catalysed by uridylate kinase: pyrH (SCB77_07605).
- GMP => Guanosine. GMP + H2O <=> Guanosine + Orthophosphate (R01227, EC 3.1.3.5). Catalysed by 5'/3'-nucleotidase: surE.
- Adenine <=> AMP. AMP + Diphosphate <=> Adenine + 5-Phospho-alpha-D-ribose 1-diphosphate (R00190, EC 2.4.2.7). Catalysed by adenine phosphoribosyltransferase: SCB77_17580.
- Hypoxanthine => IMP. IMP + Diphosphate <=> Hypoxanthine + 5-Phospho-alpha-D-ribose 1-diphosphate (R01132, EC 2.4.2.8). Catalysed by hypoxanthine phosphoribosyltransferase: hpt (SCB77_14485).
- dGMP => Deoxyguanosine. dGMP + H2O <=> Deoxyguanosine + Orthophosphate (R01968, EC 3.1.3.5). Catalysed by 5'/3'-nucleotidase: surE.
- Guanine => GMP. GMP + Diphosphate <=> Guanine + 5-Phospho-alpha-D-ribose 1-diphosphate (R01229, EC 2.4.2.8). Catalysed by hypoxanthine phosphoribosyltransferase: hpt.
- dGMP <=> dGDP. ATP + dGMP <=> ADP + dGDP (R02090, EC 2.7.4.8). Catalysed by guanylate kinase: gmk.
- Uracil => UMP. UMP + Diphosphate <=> Uracil + 5-Phospho-alpha-D-ribose 1-diphosphate (R00966, EC 2.4.2.9). Catalysed by uracil phosphoribosyltransferase: upp (SCB77_15255); pyrimidine operon attenuation protein / uracil phosphoribosyltransferase: SCB77_15870.
- UMP => Uridine. UMP + H2O <=> Uridine + Orthophosphate (R00963, EC 3.1.3.5). Catalysed by 5'/3'-nucleotidase: surE.
- Uridine => UMP. ATP + Uridine <=> ADP + UMP (R00964, EC 2.7.1.48). Catalysed by uridine kinase: SCB77_18010.
- Uridine => UMP. GTP + Uridine <=> GDP + UMP (R00968, EC 2.7.1.48). Catalysed by uridine kinase: SCB77_18010.
- Uridine <=> Uracil. Uridine + Orthophosphate <=> Uracil + alpha-D-Ribose 1-phosphate (R01876, EC 2.4.2.3). Catalysed by uridine phosphorylase: SCB77_04895.
- CMP => Cytidine. CMP + H2O <=> Cytidine + Orthophosphate (R00511, EC 3.1.3.5). Catalysed by 5'/3'-nucleotidase: surE.
- Cytidine => CMP. ATP + Cytidine <=> ADP + CMP (R00513, EC 2.7.1.48). Catalysed by uridine kinase: SCB77_18010.
- CMP <=> CDP. ATP + CMP <=> ADP + CDP (R00512, EC 2.7.4.25). Catalysed by CMP/dCMP kinase: cmk (SCB77_20975).
- Cytidine => CMP. GTP + Cytidine <=> GDP + CMP (R00517, EC 2.7.1.48). Catalysed by uridine kinase: SCB77_18010.
- dUMP => Deoxyuridine. dUMP + H2O <=> Deoxyuridine + Orthophosphate (R02102, EC 3.1.3.5). Catalysed by 5'/3'-nucleotidase: surE.
- Deoxyuridine => dUMP. ATP + Deoxyuridine <=> ADP + dUMP (R02099, EC 2.7.1.21). Catalysed by thymidine kinase: SCB77_05895.
- dCMP => Deoxycytidine. dCMP + H2O <=> Deoxycytidine + Orthophosphate (R01664, EC 3.1.3.5). Catalysed by 5'/3'-nucleotidase: surE.
- dCMP <=> dCDP. ATP + dCMP <=> ADP + dCDP (R01665, EC 2.7.4.25). Catalysed by CMP/dCMP kinase: cmk.
- dCTP => dUTP. dCTP + H2O <=> dUTP + Ammonia (R02325, EC 3.5.4.13). Catalysed by dCTP deaminase: dcd (SCB77_10050).
- dTMP => Thymidine. dTMP + H2O <=> Thymidine + Orthophosphate (R01569, EC 3.1.3.5). Catalysed by 5'/3'-nucleotidase: surE.
- Thymidine => dTMP. ATP + Thymidine <=> ADP + dTMP (R01567, EC 2.7.1.21). Catalysed by thymidine kinase: SCB77_05895.
- Xanthine => Xanthosine 5'-phosphate. Xanthosine 5'-phosphate + Diphosphate <=> Xanthine + 5-Phospho-alpha-D-ribose 1-diphosphate (R02142, EC 2.4.2.8). Catalysed by hypoxanthine phosphoribosyltransferase: hpt.
- Xanthosine 5'-phosphate => Xanthosine. Xanthosine 5'-phosphate + H2O <=> Xanthosine + Orthophosphate (R02719, EC 3.1.3.5). Catalysed by 5'/3'-nucleotidase: surE.
- 2'-Deoxyinosine 5'-phosphate => Deoxyinosine. 2'-Deoxyinosine 5'-phosphate + H2O <=> Deoxyinosine + Orthophosphate (R12958, EC 3.1.3.5). Catalysed by 5'/3'-nucleotidase: surE.
- dAMP => Deoxyadenosine. dAMP + H2O <=> Deoxyadenosine + Orthophosphate (R02088, EC 3.1.3.5). Catalysed by 5'/3'-nucleotidase: surE.

Modules complete in this genome:
- Adenine ribonucleotide biosynthesis, IMP => ADP,ATP (M00049)
